One subsystem of AGORA2 Enterococcus faecalis B1933, a genome-scale metabolic model of Enterococcus faecalis B1933, version 2.01: 6 reactions and 7 genes.

- 4 Fe2+ + 4 H+ + O2 -> 4 Fe3+ + 2 H2O in the cytosol. Ferroxidase (EC 1.16.3.1), encoded by SO9_RS19965 or SO9_RS07475.
- ATP + GTP -> AMP + Guanosine 3-diphosphate 5-triphosphate + H+ in the cytosol. GTP diphosphokinase (EC 2.7.6.5), encoded by SO9_RS14075 or SO9_RS16985.
- H2O + NMN -> phosphate + N-Ribosylnicotinamide in the cytosol. 5-Nucleotidase (dTMP) (EC 3.1.3.35, 3.1.3.5, 3.1.3.89), encoded by SO9_RS04455.
- 5-Amino-6-(5-phosphoribitylamino)uracil + H2O -> 4-(1-D-Ribitylamino)-5-aminouracil + phosphate in the cytosol. pyrimidine phosphatase (EC 3.1.3.-), encoded by 1157383.3.1011.peg.
- ATP + Riboflavin -> ADP + FMN + H+ in the cytosol. Riboflavin Kinase (EC 2.7.1.26), encoded by 1157383.3.1254_17_19.peg.
- ATP + FMN + H+ -> FAD + Diphosphate in the cytosol. FMN Adenylyltransferase (EC 2.7.7.2), encoded by 1157383.3.1254_17_19.peg.

Genes: SO9_RS19965, SO9_RS07475, 1157383.3.1254_17_19.peg, SO9_RS14075, SO9_RS16985, SO9_RS04455, 1157383.3.1011.peg

Subsystem: Vitamin B2 metabolism